CMP-3-deoxy-D-manno-octulosonate biosynthesis in an organism or community that the file does not name
Subsystem of GCA_003269275.1 (dienerlab/2026_strain_course), a genome-scale metabolic model of an organism or community that the file does not name. It holds 4 reactions and 3 genes.

1. D-arabinose-5-phosphate aldose-ketose-isomerase, EC 5.3.1.13
   D-Arabinose5-phosphate <-> D-Ribulose5-phosphate  (cytosol)
   Genes: QLTS01000005_1_57

2. phosphoenolpyruvate:D-arabinose-5-phosphate C-(1-carboxyvinyl)transferase (phosphate-hydrolysing, 2-carboxy-2-oxoethyl-forming), EC 2.5.1.55
   H2O + Phosphoenolpyruvate + D-Arabinose5-phosphate -> Phosphate + 3-Deoxy-D-manno-octulosonate8-phosphate  (cytosol)
   Genes: QLTS01000005_1_58

3. 3-Deoxy-D-manno-octulosonate-8-phosphate 8-phosphohydrolase, EC 3.1.3.45
   H2O + 3-Deoxy-D-manno-octulosonate8-phosphate -> Phosphate + KDO  (cytosol)

4. CTP:3-deoxy-D-manno-octulosonate cytidylyltransferase, EC 2.7.7.38
   CTP + KDO -> PPi + H+ + CMP-KDO  (cytosol)
   Genes: QLTS01000005_1_59